KBase model GCF_000246855.1: Peptidoglycan biosynthesis
Organism: Niastella koreensis GR20-10
5 reactions and 4 genes.
The model file names no subsystems; reactions are grouped by the subsystem or pathway that their identifiers have in BiGG, VMH, KEGG or MetaCyc, so a group may be only a fragment of its pathway.

1. Undecaprenyl-diphosphate phosphohydrolase, EC 3.6.1.27
   H2O + Bactoprenyl diphosphate -> Phosphate + 2 H+ + Undecaprenylphosphate  (cytosol)
   Genes: NIAKO_RS34150

2. UDPMurAc(oyl-L-Ala-D-gamma-Glu-L-Lys-D-Ala-D-Ala):undecaprenyl-phosphate phospho-N-acetylmuramoyl-pentapeptide-transferase, EC 2.7.8.13
   Undecaprenylphosphate + UDPMurAc(oyl-L-Ala-D-gamma-Glu-L-Lys-D-Ala-D-Ala) <-> UMP + MurAc(oyl-L-Ala-D-gamma-Glu-L-Lys-D-Ala-D-Ala)-diphospho- undecaprenol  (cytosol)
   Genes: NIAKO_RS36010

3. UDP-N-acetylmuramoyl-L-alanyl-gamma-D-glutamyl-meso-2,6-diaminopimeloyl-D-alanyl-D-alanine:undecaprenyl-phosphate phospho-N-acetylmuramoyl-pentapeptide-transferase, EC 2.7.8.13
   Undecaprenylphosphate + UDP-N-acetylmuramoyl-L-alanyl-D-glutamyl-6-carboxy-L-lysyl-D-alanyl- D-alanine <-> UMP + Undecaprenyl-diphospho-N-acetylmuramoyl-L-alanyl-D-glutamyl-meso-2-6-diaminopimeloyl-D-alanyl-D-alanine  (cytosol)
   Genes: NIAKO_RS36010

4. UDP-N-acetyl-D-glucosamine:undecaprenyl-diphospho-N-acetylmuramoyl-L-alanyl-gamma-D-glutamyl-meso-2,6-diaminopimeloyl-D-alanyl-D-alanine 4-beta-N-acetylglucosaminlytransferase, EC 2.4.1.227
   UDP-N-acetylglucosamine + Undecaprenyl-diphospho-N-acetylmuramoyl-L-alanyl-D-glutamyl-meso-2-6-diaminopimeloyl-D-alanyl-D-alanine <-> UDP + Undecaprenyl-diphospho-N-acetylmuramoyl--N-acetylglucosamine-L-ala-D-glu-meso-2-6-diaminopimeloyl-D-ala-D-ala  (cytosol)
   Genes: NIAKO_RS29985 and NIAKO_RS36025

5. UDP-N-acetyl-D-glucosamine:N-acetyl-alpha-D-muramyl(oyl-L-Ala-gamma-D-Glu-L-Lys-D-Ala-D-Ala)-diphosphoundecaprenol 4-beta-N-acetylglucosaminlytransferase, EC 2.4.1.227
   UDP-N-acetylglucosamine + MurAc(oyl-L-Ala-D-gamma-Glu-L-Lys-D-Ala-D-Ala)-diphospho- undecaprenol <-> UDP + Undecaprenyl-diphospho-N-acetylmuramoyl-(N-acetylglucosamine)-L-alanyl-gamma-D-glutamyl-L-lysyl-D-alanyl-D-alanine  (cytosol)
   Genes: NIAKO_RS29985 and NIAKO_RS36025

Genes: NIAKO_RS29985, NIAKO_RS36025, NIAKO_RS36010, NIAKO_RS34150